One subsystem of SRR9205684.asm1 (Gibbons-Lab/2021_microbiome_course_data), a genome-scale metabolic model of an organism or community that the file does not name: 199 reactions and 76 genes (part 2 of 2).
The model file names no subsystems; reactions are grouped by the subsystem or pathway that their identifiers have in BiGG, VMH, KEGG or MetaCyc, so a group may be only a fragment of its pathway.

108. L-methionine transport via ABC system (periplasm)
   ATP [cytosol] + H2O [cytosol] + L-Methionine [periplasm] => ADP [cytosol] + H+ [cytosol] + L-Methionine [cytosol] + Phosphate [cytosol]
   Genes: k141_136_5 or k141_66_75 or k141_84_98 or (k141_1_129 and k141_66_75) or (k141_1_129 and k141_84_98)
   Rhea 29779, 29780; MetaNetX MNXR101489

109. Magnesium transport in via proton symport (periplasm)
   H+ [periplasm] + Magnesium [periplasm] => H+ [cytosol] + Magnesium [cytosol]
   Genes: k141_47_193
   MetaNetX MNXR101553

110. Passive diffusion
   M-Xylene [periplasm] <=> M-Xylene [cytosol]
   MetaNetX MNXR101794

111. Nitrogen exchange, diffusion (periplasm)
   Nitrogen [periplasm] <=> Nitrogen [cytosol]
   MetaNetX MNXR101799

112. Ammonia transport out via proton antiport
   H+ [periplasm] + Ammonium [cytosol] => H+ [cytosol] + Ammonium [periplasm]
   Genes: k141_84_90

113. NMN permease (periplasm)
   NMN [periplasm] => NMN [cytosol]
   Genes: k141_66_28
   Rhea 28482, 28483; MetaNetX MNXR101972

114. Ornithine transport via ABC system (periplasm), EC 3.6.3.21
   ATP [cytosol] + H2O [cytosol] + Ornithine [periplasm] => ADP [cytosol] + H+ [cytosol] + Ornithine [cytosol] + Phosphate [cytosol]
   Genes: k141_92_38
   Rhea 29883, 29884; MetaNetX MNXR102222

115. Phosphatidate transport via ABC system (n-C12:0, periplasm)
   ATP [cytosol] + H2O [cytosol] + 1,2-didodecanoyl-sn-glycerol 3-phosphate [cytosol] => ADP [cytosol] + H+ [cytosol] + 1,2-didodecanoyl-sn-glycerol 3-phosphate [periplasm] + Phosphate [cytosol]
   Genes: k141_92_114
   MetaNetX MNXR102304

116. Phosphatidate transport via ABC system (n-C14:0, periplasm)
   ATP [cytosol] + H2O [cytosol] + 1,2-ditetradecanoyl-sn-glycerol 3-phosphate [cytosol] => ADP [cytosol] + H+ [cytosol] + 1,2-ditetradecanoyl-sn-glycerol 3-phosphate [periplasm] + Phosphate [cytosol]
   Genes: k141_92_114
   MetaNetX MNXR102305

117. Phosphatidate transport via ABC system (n-C14:1, periplasm)
   ATP [cytosol] + H2O [cytosol] + 1,2-ditetradec-7-enoyl-sn-glycerol 3-phosphate [cytosol] => ADP [cytosol] + H+ [cytosol] + 1,2-ditetradec-7-enoyl-sn-glycerol 3-phosphate [periplasm] + Phosphate [cytosol]
   Genes: k141_92_114
   MetaNetX MNXR102306

118. Phosphatidate transport via ABC system (n-C16:0, periplasm)
   ATP [cytosol] + H2O [cytosol] + 1,2-dihexadecanoyl-sn-glycerol 3-phosphate [cytosol] => ADP [cytosol] + H+ [cytosol] + 1,2-dihexadecanoyl-sn-glycerol 3-phosphate [periplasm] + Phosphate [cytosol]
   Genes: k141_92_114
   MetaNetX MNXR102307

119. Phosphatidate transport via ABC system (n-C16:1, periplasm)
   ATP [cytosol] + H2O [cytosol] + 1,2-dihexadec-9-enoyl-sn-glycerol 3-phosphate [cytosol] => ADP [cytosol] + H+ [cytosol] + 1,2-dihexadec-9-enoyl-sn-glycerol 3-phosphate [periplasm] + Phosphate [cytosol]
   Genes: k141_92_114
   MetaNetX MNXR102308

120. Phosphatidate transport via ABC system (n-C18:0, periplasm)
   ATP [cytosol] + H2O [cytosol] + 1,2-dioctadecanoyl-sn-glycerol 3-phosphate [cytosol] => ADP [cytosol] + H+ [cytosol] + 1,2-dioctadecanoyl-sn-glycerol 3-phosphate [periplasm] + Phosphate [cytosol]
   Genes: k141_92_114
   MetaNetX MNXR102309

121. Phosphatidate transport via ABC system (n-C18:1, periplasm)
   ATP [cytosol] + H2O [cytosol] + 1,2-dioctadec-11-enoyl-sn-glycerol 3-phosphate [cytosol] => ADP [cytosol] + H+ [cytosol] + 1,2-dioctadec-11-enoyl-sn-glycerol 3-phosphate [periplasm] + Phosphate [cytosol]
   Genes: k141_92_114
   MetaNetX MNXR102310

122. Phosphatidylethanolamine transport via ABC system (n-C12:0, periplasm)
   ATP [cytosol] + H2O [cytosol] + Phosphatidylethanolamine (didodecanoyl, n-C12:0) [cytosol] => ADP [cytosol] + H+ [cytosol] + Phosphatidylethanolamine (didodecanoyl, n-C12:0) [periplasm] + Phosphate [cytosol]
   Genes: k141_92_114
   MetaNetX MNXR102441

123. Phosphatidylethanolamine transport via ABC system (n-C14:0, periplasm)
   ATP [cytosol] + H2O [cytosol] + Phosphatidylethanolamine (ditetradecanoyl, n-C14:0) [cytosol] => ADP [cytosol] + H+ [cytosol] + Phosphatidylethanolamine (ditetradecanoyl, n-C14:0) [periplasm] + Phosphate [cytosol]
   Genes: k141_92_114
   MetaNetX MNXR102442

124. Phosphatidylethanolamine transport via ABC system (n-C14:1, periplasm)
   ATP [cytosol] + H2O [cytosol] + Phosphatidylethanolamine (ditetradec-7-enoyl, n-C14:1) [cytosol] => ADP [cytosol] + H+ [cytosol] + Phosphatidylethanolamine (ditetradec-7-enoyl, n-C14:1) [periplasm] + Phosphate [cytosol]
   Genes: k141_92_114
   MetaNetX MNXR102443

125. Phosphatidylethanolamine transport via ABC system (n-C16:0, periplasm)
   ATP [cytosol] + H2O [cytosol] + Phosphatidylethanolamine (dihexadecanoyl, n-C16:0) [cytosol] => ADP [cytosol] + H+ [cytosol] + Phosphatidylethanolamine (dihexadecanoyl, n-C16:0) [periplasm] + Phosphate [cytosol]
   Genes: k141_92_114
   MetaNetX MNXR102444

126. Phosphatidylethanolamine transport via ABC system (n-C16:1, periplasm)
   ATP [cytosol] + H2O [cytosol] + Phosphatidylethanolamine (dihexadec-9enoyl, n-C16:1) [cytosol] => ADP [cytosol] + H+ [cytosol] + Phosphatidylethanolamine (dihexadec-9enoyl, n-C16:1) [periplasm] + Phosphate [cytosol]
   Genes: k141_92_114
   MetaNetX MNXR102445

127. Phosphatidylethanolamine transport via ABC system (n-C18:1, periplasm)
   ATP [cytosol] + H2O [cytosol] + Phosphatidylethanolamine (dioctadec-11-enoyl, n-C18:1) [cytosol] => ADP [cytosol] + H+ [cytosol] + Phosphatidylethanolamine (dioctadec-11-enoyl, n-C18:1) [periplasm] + Phosphate [cytosol]
   Genes: k141_92_114
   MetaNetX MNXR102459

128. Phosphatidylglycerol transport via ABC system (n-C12:0, periplasm)
   ATP [cytosol] + H2O [cytosol] + Phosphatidylglycerol (didodecanoyl, n-C12:0) [cytosol] => ADP [cytosol] + H+ [cytosol] + Phosphatidylglycerol (didodecanoyl, n-C12:0) [periplasm] + Phosphate [cytosol]
   Genes: k141_92_114
   MetaNetX MNXR102516

129. Phosphatidylglycerol transport via ABC system (n-C14:0, periplasm)
   ATP [cytosol] + H2O [cytosol] + Phosphatidylglycerol (ditetradecanoyl, n-C14:0) [cytosol] => ADP [cytosol] + H+ [cytosol] + Phosphatidylglycerol (ditetradecanoyl, n-C14:0) [periplasm] + Phosphate [cytosol]
   Genes: k141_92_114
   MetaNetX MNXR102517

130. Phosphatidylglycerol transport via ABC system (n-C14:1, periplasm)
   ATP [cytosol] + H2O [cytosol] + Phosphatidylglycerol (ditetradec-7-enoyl, n-C14:1) [cytosol] => ADP [cytosol] + H+ [cytosol] + Phosphatidylglycerol (ditetradec-7-enoyl, n-C14:1) [periplasm] + Phosphate [cytosol]
   Genes: k141_92_114
   MetaNetX MNXR102518

131. Phosphatidylglycerol transport via ABC system (n-C16:0, periplasm)
   ATP [cytosol] + H2O [cytosol] + Phosphatidylglycerol (dihexadecanoyl, n-C16:0) [cytosol] => ADP [cytosol] + H+ [cytosol] + Phosphatidylglycerol (dihexadecanoyl, n-C16:0) [periplasm] + Phosphate [cytosol]
   Genes: k141_92_114
   MetaNetX MNXR102519

132. Phosphatidylglycerol transport via ABC system (n-C16:1, periplasm)
   ATP [cytosol] + H2O [cytosol] + Phosphatidylglycerol (dihexadec-9-enoyl, n-C16:1) [cytosol] => ADP [cytosol] + H+ [cytosol] + Phosphatidylglycerol (dihexadec-9-enoyl, n-C16:1) [periplasm] + Phosphate [cytosol]
   Genes: k141_92_114
   MetaNetX MNXR102520

133. Phosphatidylglycerol transport via ABC system (n-C18:0, periplasm)
   ATP [cytosol] + H2O [cytosol] + Phosphatidylglycerol (dioctadecanoyl, n-C18:0) [cytosol] => ADP [cytosol] + H+ [cytosol] + Phosphatidylglycerol (dioctadecanoyl, n-C18:0) [periplasm] + Phosphate [cytosol]
   Genes: k141_92_114
   MetaNetX MNXR102521

134. Phosphatidylglycerol transport via ABC system (n-C18:1, periplasm)
   ATP [cytosol] + H2O [cytosol] + Phosphatidylglycerol (dioctadec-11-enoyl, n-C18:1) [cytosol] => ADP [cytosol] + H+ [cytosol] + Phosphatidylglycerol (dioctadec-11-enoyl, n-C18:1) [periplasm] + Phosphate [cytosol]
   Genes: k141_92_114
   MetaNetX MNXR102524

135. Phosphatidylglycerophosphate transport via ABC system (n-C12:0, periplasm)
   ATP [cytosol] + H2O [cytosol] + Phosphatidylglycerophosphate (didodecanoyl, n-C12:0) [cytosol] => ADP [cytosol] + H+ [cytosol] + Phosphatidylglycerophosphate (didodecanoyl, n-C12:0) [periplasm] + Phosphate [cytosol]
   Genes: k141_92_114
   MetaNetX MNXR102550

136. Phosphatidylglycerophosphate transport via ABC system (n-C14:0, periplasm)
   ATP [cytosol] + H2O [cytosol] + Phosphatidylglycerophosphate (ditetradecanoyl, n-C14:0) [cytosol] => ADP [cytosol] + H+ [cytosol] + Phosphatidylglycerophosphate (ditetradecanoyl, n-C14:0) [periplasm] + Phosphate [cytosol]
   Genes: k141_92_114
   MetaNetX MNXR102551

137. Phosphatidylglycerophosphate transport via ABC system (n-C14:1, periplasm)
   ATP [cytosol] + H2O [cytosol] + Phosphatidylglycerophosphate (ditetradec-7-enoyl, n-C14:1) [cytosol] => ADP [cytosol] + H+ [cytosol] + Phosphatidylglycerophosphate (ditetradec-7-enoyl, n-C14:1) [periplasm] + Phosphate [cytosol]
   Genes: k141_92_114
   MetaNetX MNXR102552

138. Phosphatidylglycerophosphate transport via ABC system (n-C16:0, periplasm)
   ATP [cytosol] + H2O [cytosol] + Phosphatidylglycerophosphate (dihexadecanoyl, n-C16:0) [cytosol] => ADP [cytosol] + H+ [cytosol] + Phosphatidylglycerophosphate (dihexadecanoyl, n-C16:0) [periplasm] + Phosphate [cytosol]
   Genes: k141_92_114
   MetaNetX MNXR102553

139. Phosphatidylglycerophosphate transport via ABC system (n-C16:1, periplasm)
   ATP [cytosol] + H2O [cytosol] + Phosphatidylglycerophosphate (dihexadec-9-enoyl, n-C16:1) [cytosol] => ADP [cytosol] + H+ [cytosol] + Phosphatidylglycerophosphate (dihexadec-9-enoyl, n-C16:1) [periplasm] + Phosphate [cytosol]
   Genes: k141_92_114
   MetaNetX MNXR102554

140. Phosphatidylglycerophosphate transport via ABC system (n-C18:0, periplasm)
   ATP [cytosol] + H2O [cytosol] + Phosphatidylglycerophosphate (dioctadecanoyl, n-C18:0) [cytosol] => ADP [cytosol] + H+ [cytosol] + Phosphatidylglycerophosphate (dioctadecanoyl, n-C18:0) [periplasm] + Phosphate [cytosol]
   Genes: k141_92_114
   MetaNetX MNXR102555

141. Phosphatidylglycerophosphate transport via ABC system (n-C18:1, periplasm)
   ATP [cytosol] + H2O [cytosol] + Phosphatidylglycerophosphate (dioctadec-11-enoyl, n-C18:1) [cytosol] => ADP [cytosol] + H+ [cytosol] + Phosphatidylglycerophosphate (dioctadec-11-enoyl, n-C18:1) [periplasm] + Phosphate [cytosol]
   Genes: k141_92_114
   MetaNetX MNXR102558

142. Phosphate transport in via three Na+ symporter (periplasm)
   3 Sodium [periplasm] + Phosphate [periplasm] => 3 Sodium [cytosol] + Phosphate [cytosol]
   Genes: k141_115_232
   MetaNetX MNXR102874

143. Inorganic diphosphatase (one proton translocation) (periplasm), EC 3.6.1.1
   H2O [cytosol] + Diphosphate [cytosol] => H+ [periplasm] + 2 Phosphate [cytosol]
   Genes: k141_92_31
   Rhea 24576, 24577; KEGG R00004; MetaNetX MNXR100808

144. L-Prolinylglycine (Pro-Gly) transport via ABC system (periplasm)
   ATP [cytosol] + H2O [cytosol] + L-Prolinylglycine [periplasm] => ADP [cytosol] + H+ [cytosol] + Phosphate [cytosol] + L-Prolinylglycine [cytosol]
   MetaNetX MNXR103190

145. L-proline transport via ABC system (periplasm)
   ATP [cytosol] + H2O [cytosol] + L-Proline [periplasm] => ADP [cytosol] + H+ [cytosol] + Phosphate [cytosol] + L-Proline [cytosol]
   Genes: k141_140_97 or k141_20_76 or k141_66_75 or (k141_140_96 and k141_140_97)
   Rhea 29815, 29816; MetaNetX MNXR103210

146. Putrescine transport via ABC system (periplasm), EC 3.6.3.31
   ATP [cytosol] + H2O [cytosol] + Putrescine [periplasm] => ADP [cytosol] + H+ [cytosol] + Phosphate [cytosol] + Putrescine [cytosol]
   Genes: k141_1_128 or k141_1_130 or (k141_1_128 and k141_1_129) or (k141_1_128 and k141_1_130) or (k141_1_128 and k141_83_7) or (k141_1_129 and k141_1_130) or (k141_1_128 and k141_1_129 and k141_1_130) or (k141_1_128 and k141_1_129 and k141_83_7)
   Rhea 29995, 29996; MetaNetX MNXR103338

147. P methyltoluene passive diffusion
   P-methyltoluene [periplasm] => P-methyltoluene [cytosol]
   MetaNetX MNXR103388

148. R 3 Hydroxyphenyl acid transport diffusion C50   periplasm
   3 Hydroxy 5 phenylpentanoic acic [periplasm] <=> 3 Hydroxy 5 phenylpentanoic acic [cytosol]

149. R 3 Hydroxyphenyl acid transport diffusion C60   periplasm
   3 Hydroxy 6 phenylhexanoic acid [periplasm] <=> 3 Hydroxy 6 phenylhexanoic acid [cytosol]

150. R 3 Hydroxyphenyl acid transport diffusion C70   periplasm
   3 Hydroxy 7 phenylheptanoic acid [periplasm] <=> 3 Hydroxy 7 phenylheptanoic acid [cytosol]

151. R 3 Hydroxyphenyl acid transport diffusion C80   periplasm
   3 Hydroxy 8 phenyloctanoic acid [periplasm] <=> 3 Hydroxy 8 phenyloctanoic acid [cytosol]

152. D-ribose transport via ABC system (periplasm), EC 3.6.3.17
   ATP [cytosol] + H2O [cytosol] + D-Ribose [periplasm] => ADP [cytosol] + H+ [cytosol] + Phosphate [cytosol] + D-Ribose [cytosol]
   Genes: k141_140_62 or k141_1_101
   Rhea 29903, 29904; MetaNetX MNXR104034

153. L-rhamnose transport via proton symport (periplasm)
   H+ [periplasm] + L-Rhamnose [periplasm] => H+ [cytosol] + L-Rhamnose [cytosol]
   Genes: k141_66_126
   Rhea 29947, 29948; MetaNetX MNXR104041

154. Salmochelin S4 transport via ABC system periplasm
   ATP [cytosol] + H2O [cytosol] + Salmochelin-S4 [cytosol] => ADP [cytosol] + H+ [cytosol] + Phosphate [cytosol] + Salmochelin-S4 [periplasm]
   Genes: k141_92_114
   MetaNetX MNXR104260

155. Sulfite transport via ABC system (periplasm)
   ATP [cytosol] + H2O [cytosol] + Sulfite [periplasm] => ADP [cytosol] + H+ [cytosol] + Phosphate [cytosol] + Sulfite [cytosol]
   Genes: k141_72_8
   MetaNetX MNXR104458

156. Sulfate transport via sodium symport
   Sodium [periplasm] + Sulfate [periplasm] => Sodium [cytosol] + Sulfate [cytosol]
   Genes: k141_100_32

157. Spermidine transport via ABC system (periplasm), EC 3.6.3.31
   ATP [cytosol] + H2O [cytosol] + Spermidine [periplasm] => ADP [cytosol] + H+ [cytosol] + Phosphate [cytosol] + Spermidine [cytosol]
   Genes: k141_1_130 or (k141_1_129 and k141_1_130) or (k141_1_128 and k141_1_129 and k141_1_130)
   Rhea 29999, 30000; MetaNetX MNXR104494

158. Sucrose transport via PEP:Pyr  (periplasm)
   Phosphoenolpyruvate [cytosol] + Sucrose [periplasm] => Pyruvate [cytosol] + Sucrose 6-phosphate [cytosol]
   Genes: k141_97_136
   MetaNetX MNXR104643

159. D-tartrate transport via proton symport (3 H) (periplasm)
   3 H+ [periplasm] + D-tartrate [periplasm] => 3 H+ [cytosol] + D-tartrate [cytosol]
   Genes: k141_78_106
   MetaNetX MNXR104725

160. Thymidine transport in via proton symport (periplasm)
   H+ [periplasm] + Thymidine [periplasm] => H+ [cytosol] + Thymidine [cytosol]
   Genes: k141_152_67
   Rhea 29955, 29956; MetaNetX MNXR104818

161. L-threonine transport via ABC system (periplasm)
   ATP [cytosol] + H2O [cytosol] + L-Threonine [periplasm] => ADP [cytosol] + H+ [cytosol] + Phosphate [cytosol] + L-Threonine [cytosol]
   Genes: k141_72_10 or (k141_1_101 and k141_72_10)
   MetaNetX MNXR104849

162. Trinitrotoluene transport via diffusion  periplasm to cytosol  irreversible
   2 4 6 Trinitrotoluene [periplasm] => 2 4 6 Trinitrotoluene [cytosol]

163. Toluene transport via diffusion
   Toluene [periplasm] => Toluene [cytosol]
   MetaNetX MNXR104917

164. Trehalose transport via PEP:Pyr PTS (periplasm), EC 2.7.1.69
   Phosphoenolpyruvate [cytosol] + Trehalose [periplasm] => Pyruvate [cytosol] + Alpha,alpha'-Trehalose 6-phosphate [cytosol]
   Genes: k141_97_136
   MetaNetX MNXR104931

165. Tetracycline transport
   H+ [periplasm] + Tetracycline [periplasm] => H+ [cytosol] + Tetracycline [cytosol]

166. Urea reversible transport via proton symport  2 H
   2 H+ [periplasm] + Urea [periplasm] => 2 H+ [cytosol] + Urea [cytosol]
   Genes: k141_20_79

167. Urea transport via facilitate diffusion (periplasm)
   Urea [periplasm] <=> Urea [cytosol]
   Rhea 32799, 32800; MetaNetX MNXR105156

168. Uridine transport in via proton symport (periplasm)
   H+ [periplasm] + Uridine [periplasm] => H+ [cytosol] + Uridine [cytosol]
   Genes: k141_152_67
   Rhea 29951, 29952; MetaNetX MNXR105166

169. L-valine transport via ABC system (periplasm)
   ATP [cytosol] + H2O [cytosol] + L-Valine [periplasm] => ADP [cytosol] + H+ [cytosol] + Phosphate [cytosol] + L-Valine [cytosol]
   Genes: k141_66_75 or k141_72_10 or (k141_1_101 and k141_72_10) or (k141_20_76 and k141_72_10)
   Rhea 29803, 29804; MetaNetX MNXR105187

170. Xanthosine transport via proton symport (periplasm)
   H+ [periplasm] + Xanthosine [periplasm] => H+ [cytosol] + Xanthosine [cytosol]
   Genes: k141_152_67
   Rhea 28939, 28940; MetaNetX MNXR105246

171. D-xylose transport in via proton symport (periplasm)
   H+ [periplasm] + D-Xylose [periplasm] => H+ [cytosol] + D-Xylose [cytosol]
   Genes: k141_115_253 or k141_131_67 or k141_31_112
   Rhea 28959, 28960; MetaNetX MNXR105271

172. 4-hydroxybenzoate transport out via antiporter
   4-Hydroxybenzoate [cytosol] + H+ [periplasm] => 4-Hydroxybenzoate [periplasm] + H+ [cytosol]
   Genes: k141_138_126

173. UHBZ1t LPAREN pp RPAREN
   4-Hydroxybenzoate [periplasm] + H+ [periplasm] => 4-Hydroxybenzoate [cytosol] + H+ [cytosol]
   MetaNetX MNXR105109

174. Autoinducer-2 ABC transporter
   ATP [cytosol] + H2O [cytosol] + (2R,4S)-2-methyl-2,3,3,4-tetrahydroxytetrahydrofuran [periplasm] => ADP [cytosol] + H+ [cytosol] + (2R,4S)-2-methyl-2,3,3,4-tetrahydroxytetrahydrofuran [cytosol] + Phosphate [cytosol]
   Genes: k141_1_101

175. Quorum signal AI-2 exporter
   (2R,4S)-2-methyl-2,3,3,4-tetrahydroxytetrahydrofuran [cytosol] => (2R,4S)-2-methyl-2,3,3,4-tetrahydroxytetrahydrofuran [periplasm]

176. Arsenate reversible transport via symport (periplasm)
   Arsenate [periplasm] + H+ [periplasm] => Arsenate [cytosol] + H+ [cytosol]
   Genes: k141_96_227
   MetaNetX MNXR96074

177. Arsenate transporter via sodium antiport (periplasm)
   Arsenate [cytosol] + Sodium [periplasm] => Arsenate [periplasm] + Sodium [cytosol]
   MetaNetX MNXR96075

178. Cadmium (Cd+2) transport out via proton antiport (periplasm)
   Cadmium [cytosol] + H+ [periplasm] + Potassium [periplasm] => Cadmium [periplasm] + H+ [cytosol] + Potassium [cytosol]
   Genes: k141_1_121 or (k141_1_120 and k141_1_121)
   MetaNetX MNXR96498

179. Ammonium transport out via K+ antiport (periplasm)
   Potassium [cytosol] + Ammonium [periplasm] => Potassium [periplasm] + Ammonium [cytosol]
   Genes: k141_20_50
   MetaNetX MNXR101952

180. Cobalt transport out via proton antiporter (periplasm)
   Co2+ [cytosol] + H+ [periplasm] + Potassium [periplasm] => Co2+ [periplasm] + H+ [cytosol] + Potassium [cytosol]
   Genes: k141_1_121 or (k141_1_120 and k141_1_121)
   MetaNetX MNXR96822

181. Iron(II) transport out via antiport (periplasm)
   Fe2+ [cytosol] + H+ [periplasm] + Potassium [periplasm] => Fe2+ [periplasm] + H+ [cytosol] + Potassium [cytosol]
   Genes: k141_1_121 or (k141_1_120 and k141_1_121)
   MetaNetX MNXR99507

182. Iron (II) transport via ABC system (GTP) (periplasm)
   Fe2+ [periplasm] + GTP [cytosol] + H2O [cytosol] => Fe2+ [cytosol] + GDP [cytosol] + H+ [cytosol] + Phosphate [cytosol]
   Genes: k141_100_11
   MetaNetX MNXR99502

183. H+/K+ gastric/non-gastric P-ATPase and ABC ATPase (periplasm), EC 3.6.3.10, 3.6.3.12
   ATP [cytosol] + H2O [cytosol] + Potassium [periplasm] => ADP [cytosol] + H+ [periplasm] + Potassium [cytosol] + Phosphate [cytosol]
   Genes: k141_66_57 and k141_66_58 and k141_66_59
   Rhea 16777, 16778; MetaNetX MNXR100657

184. Nickel transport out via antiport (periplasm)
   H+ [periplasm] + Potassium [periplasm] + Nickel [cytosol] => H+ [cytosol] + Potassium [cytosol] + Nickel [periplasm]
   Genes: k141_1_121 or (k141_1_120 and k141_1_121)
   MetaNetX MNXR101957

185. Zinc transport out via antiport (periplasm)
   H+ [periplasm] + Potassium [periplasm] + Zinc [cytosol] => H+ [cytosol] + Potassium [cytosol] + Zinc [periplasm]
   Genes: k141_1_121 or (k141_1_120 and k141_1_121)
   MetaNetX MNXR105279

186. D-carnitine transport via ABC system (periplasm)
   ATP [cytosol] + D-Carnitine [periplasm] + H2O [cytosol] => ADP [cytosol] + D-Carnitine [cytosol] + H+ [cytosol] + Phosphate [cytosol]
   Genes: k141_140_96 and k141_140_97
   MetaNetX MNXR96902

187. L-carnitine/D-carnitine antiporter (periplasm)
   D-Carnitine [cytosol] + L-Carnitine [periplasm] => D-Carnitine [periplasm] + L-Carnitine [cytosol]
   MetaNetX MNXR96909

188. Chromate transport via ABC system (periplasm)
   ATP [cytosol] + Chromate [periplasm] + H2O [cytosol] => ADP [cytosol] + Chromate [cytosol] + H+ [cytosol] + Phosphate [cytosol]
   Genes: k141_72_8
   MetaNetX MNXR96912

189. Chromate transport out via proton antiport (cytoplasm to periplasm)
   Chromate [cytosol] + H+ [periplasm] => Chromate [periplasm] + H+ [cytosol]
   Genes: k141_140_83 and k141_1_55
   MetaNetX MNXR96913

190. L-cysteine export via ABC system (cytoplasm to periplasm), EC 3.6.3.21
   ATP [cytosol] + L-Cysteine [cytosol] + H2O [cytosol] => ADP [cytosol] + L-Cysteine [periplasm] + H+ [cytosol] + Phosphate [cytosol]
   Genes: k141_140_18 or k141_92_114 or (k141_140_18 and k141_97_12)
   Rhea 29783, 29784; MetaNetX MNXR97026

191. L-cysteine uptake via ABC system (periplasm), EC 3.6.3.21
   ATP [cytosol] + L-Cysteine [periplasm] + H2O [cytosol] => ADP [cytosol] + L-Cysteine [cytosol] + H+ [cytosol] + Phosphate [cytosol]
   Genes: k141_66_230
   Rhea 29783, 29784; MetaNetX MNXR97025

192. Glycine betaine transport via ABC system (periplasm)
   ATP [cytosol] + Glycine betaine [periplasm] + H2O [cytosol] => ADP [cytosol] + Glycine betaine [cytosol] + H+ [cytosol] + Phosphate [cytosol]
   Genes: k141_140_97 or (k141_140_96 and k141_140_97) or (k141_140_95 and k141_140_96 and k141_140_97)
   Rhea 32783, 32784; MetaNetX MNXR100314

193. Glycine betaine transport via proton antiport (periplasm)
   Glycine betaine [cytosol] + H+ [periplasm] => Glycine betaine [periplasm] + H+ [cytosol]

194. L-lysine transport via ABC system (periplasm), EC 3.6.3.21
   ATP [cytosol] + H2O [cytosol] + L-Lysine [periplasm] => ADP [cytosol] + H+ [cytosol] + L-Lysine [cytosol] + Phosphate [cytosol]
   Genes: k141_92_38 or (k141_20_14 and k141_66_75)
   Rhea 29887, 29888; MetaNetX MNXR101265

195. L-lysine transport out via proton antiport (cytoplasm to periplasm)
   H+ [periplasm] + L-Lysine [cytosol] => H+ [cytosol] + L-Lysine [periplasm]
   Genes: k141_115_166
   MetaNetX MNXR101267

196. Manganese transport in via permease (no H+)
   Manganese [cytosol] => Manganese [periplasm]
   Genes: k141_47_274

197. Manganese (Mn+2) transport in via proton symport (periplasm)
   H+ [periplasm] + Manganese [periplasm] => H+ [cytosol] + Manganese [cytosol]
   Genes: k141_111_23 or k141_1_25
   Rhea 29007, 29008; MetaNetX MNXR101681

198. Protoheme transport via ABC system  periplasm to cytosol
   ATP [cytosol] + H2O [cytosol] + Protoheme [periplasm] => ADP [cytosol] + H+ [cytosol] + Protoheme [cytosol] + Phosphate [cytosol]
   Genes: k141_138_51 and k141_84_128

199. Protoheme transport via ABC system (periplasm), EC 3.6.3.41
   ATP [cytosol] + H2O [cytosol] + Protoheme [cytosol] => ADP [cytosol] + H+ [cytosol] + Protoheme [periplasm] + Phosphate [cytosol]
   Genes: k141_44_10
   Rhea 19261, 19262; MetaNetX MNXR102624

Subsystem: Transport, Inner Membrane